mandelate degradation I in an organism or community that the file does not name
Subsystem of MGYG000320354.gff (ParkinsonLab/ChickenGIT_modeling), a genome-scale metabolic model of an organism or community that the file does not name. It holds 11 reactions and 1 gene.
The model file names no subsystems; reactions are grouped by the subsystem or pathway that their identifiers have in BiGG, VMH, KEGG or MetaCyc, so a group may be only a fragment of its pathway.

- H2O + NAD + p-Hydroxybenzaldehyde ⇌ 2 H+ + NADH + 4-Hydroxybenzoate in the cytosol. 4-hydroxybenzaldehyde:NAD+ oxidoreductase (EC 1.2.1.28), encoded by MGYG000320354_13_31750_33024.
- H2O + NADP + p-Hydroxybenzaldehyde ⇌ 2 H+ + NADPH + 4-Hydroxybenzoate in the cytosol. 4-Hydroxybenzaldehyde:NADP+ oxidoreductase (EC 1.2.1.7), encoded by MGYG000320354_13_31750_33024.
- H2O + NAD + Benzaldehyde ⇌ 2 H+ + NADH + Benzoate in the cytosol. Benzaldehyde:NAD+ oxidoreductase (EC 1.2.1.28), encoded by MGYG000320354_13_31750_33024.
- H2O + NADP + Benzaldehyde ⇌ 2 H+ + NADPH + Benzoate in the cytosol. benzaldehyde:NADP+ oxidoreductase (EC 1.2.1.7), encoded by MGYG000320354_13_31750_33024.
- H2O + NADP + p-Tolualdehyde ⇌ 2 H+ + NADPH + Toluate in the cytosol. p-Methylbenzaldehyde:NADP+ oxidoreductase (EC 1.2.1.7), encoded by MGYG000320354_13_31750_33024.
- H2O + NAD + p-Tolualdehyde ⇌ 2 H+ + NADH + Toluate in the cytosol. Benzaldehyde dehydrogenase (EC 1.2.1.7), encoded by MGYG000320354_13_31750_33024.
- H2O + NADP + o-Tolualdehyde ⇌ 2 H+ + NADPH + o-Toluate in the cytosol. rxn03934 (EC 1.2.1.7), encoded by MGYG000320354_13_31750_33024.
- H2O + NADP + m-Tolualdehyde ⇌ 2 H+ + NADPH + m-toluate in the cytosol. rxn03935 (EC 1.2.1.7), encoded by MGYG000320354_13_31750_33024.
- H2O + NAD + m-Tolualdehyde ⇌ 2 H+ + NADH + m-toluate in the cytosol. Benzaldehyde dehydrogenase (EC 1.2.1.7), encoded by MGYG000320354_13_31750_33024.
- H2O + NADP + 3-Hydroxybenzaldehyde ⇌ 2 H+ + NADPH + 3-Hydroxybenzoate in the cytosol. 3-hydroxybenzaldehyde:NADP+ oxidoreductase (EC 1.2.1.7), encoded by MGYG000320354_13_31750_33024.
- H2O + NAD + 3-Hydroxybenzaldehyde ⇌ 2 H+ + NADH + 3-Hydroxybenzoate in the cytosol. 3-hydroxybenzaldehyde:NAD+ oxidoreductase (EC 1.2.1.28), encoded by MGYG000320354_13_31750_33024.